Methionine Metabolism in an organism or community that the file does not name
Subsystem of MegaModel for ASV00125 from 3 GCFs (ModelSEED/ProjectNotebooks), a genome-scale metabolic model of an organism or community that the file does not name. It holds 6 reactions and 6 genes.
The model file names no subsystems; reactions are grouped by the subsystem or pathway that their identifiers have in BiGG, VMH, KEGG or MetaCyc, so a group may be only a fragment of its pathway.

reaction | equation | compartment | EC | gene rule | PMID
O-acetylhomoserine (thiol)-lyase | O-Acetyl-L-homoserine + Hydrogen sulfide => Acetate + H+ + L-homocysteine | cytosol | 2.5.1.49 | HMPREF1032_RS10405 or HMPREF1032_RS12760 | -
cystathionine b-lyase | L-cystathionine + H2O => L-homocysteine + Ammonium + Pyruvate | cytosol | 4.4.1.8 | HMPREF1032_RS16085 | -
homoserine O-succinyltransferase | Succinyl-CoA + L-homoserine => O-Succinyl-L-homoserine + CoA | cytosol | 2.3.1.46 | HMPREF1032_RS14135 | -
O-succinylhomoserine lyase (H2S), irreversible | Hydrogen sulfide + O-Succinyl-L-homoserine => H+ + L-homocysteine + Succinate | cytosol | 4.2.99.9 | HMPREF1032_RS10405 or HMPREF1032_RS12760 | -
Methionine Adenosyltransferase | ATP + H2O + L-methionine => S-Adenosyl-L-methionine + phosphate + Diphosphate | cytosol | 2.5.1.6 | HMPREF1032_RS19960 | -
S-ribosylhomocysteine cleavage enzyme | S-Ribosyl-L-homocysteine => 4,5-dihydroxy-2,3-pentanedione + L-homocysteine | cytosol | 4.4.1.21 | HMPREF1032_RS17670 | -

Genes: HMPREF1032_RS10405, HMPREF1032_RS12760, HMPREF1032_RS16085, HMPREF1032_RS14135, HMPREF1032_RS19960, HMPREF1032_RS17670